Propanoate metabolism in Escherichia coli KTE35
Subsystem of AGORA2 Escherichia coli KTE35, a genome-scale metabolic model of Escherichia coli KTE35, version 2.01. It holds 17 reactions and 32 genes.

1. 2-Hydroxybutyrate:NAD+ Oxidoreductase (2HBO), EC 1.1.1.27
   2-Hydroxybutyrate + NAD+ ⇌ 2-Oxobutanoate + H+ + NADH  (cytosol)
   Genes: WC3_RS01845
   Rhea 36374; KEGG R01000; MetaNetX MNXR94796

2. 2-Oxobutanoate formate lyase (OBTFL), EC 2.3.1.54
   2-Oxobutanoate + CoA → Formate + Propanoyl-CoA  (cytosol)
   Genes: (WC3_RS27415 or WC3_RS09125 or WC3_RS09690 or WC3_RS00085 or WC3_RS04400) or WC3_RS04400
   MetaNetX MNXR3938

3. 2-Methylcitrate Synthase (MCITS), EC 2.3.3.5
   H2O + Oxaloacetate + Propanoyl-CoA → 2-methylcitrate(3-) + CoA + H+  (cytosol)
   Genes: (WC3_RS20015 or WP_001285929.1) or WC3_RS23495
   Rhea 23783; KEGG R00931; MetaNetX MNXR101417

4. 2-methylcitrate dehydratase (MCITD), EC 4.2.1.79
   2-methylcitrate(3-) → (Z)-but-2-ene-1,2,3-tricarboxylate + H2O  (cytosol)
   Genes: WC3_RS20010 or WP_001275880.1
   MetaNetX MNXR33677

5. 2-methylisocitrate dehydratase (MICITD), EC 4.2.1.99
   (Z)-but-2-ene-1,2,3-tricarboxylate + H2O → (2S,3R)-3-hydroxybutane-1,2,3-tricarboxylate  (cytosol)

6. methylisocitrate lyase (MCITL2), EC 4.1.3.30
   (2S,3R)-3-hydroxybutane-1,2,3-tricarboxylate ⇌ Pyruvate + Succinate  (cytosol)
   Genes: WC3_RS20020 or WP_000052206.1
   MetaNetX MNXR3442

7. Malonyl CoA pyruvate carboxytransferase (MALCOAPYRCT)
   Malonyl-CoA + Pyruvate ⇌ Acetyl-CoA + Oxaloacetate  (cytosol)
   Genes: WC3_RS22180
   MetaNetX MNXR14578

8. S 2 Methyl 3 oxopropanoyl CoA pyruvate carboxyltransferase (PYRCT)
   (S)-methylmalonyl-CoA(5-) + Pyruvate ⇌ Oxaloacetate + Propanoyl-CoA  (cytosol)
   Genes: WC3_RS22180
   MetaNetX MNXR84576

9. Propanoyl-CoA:acetyl-CoA C-acyltransferase (PPCOACAT)
   choloyl-CoA(4-) + Propanoyl-CoA ⇌ 3alpha,7alpha,12alpha-trihydroxy-24-oxo-5beta-cholestan-26-oyl-CoA(4-) + CoA  (cytosol)
   Genes: WP_001335915.1 or WC3_RS19970

10. Phosphate acetyltransferase (PTA2), EC 2.3.1.8
   phosphate + Propanoyl-CoA → CoA + Propanoyl phosphate  (cytosol)
   Genes: WC3_RS18305 or WP_016230871.1
   MetaNetX MNXR4501

11. Propionate kinase (PPAKr), EC 2.7.2.1
   ADP + Propanoyl phosphate ⇌ ATP + Propionate  (cytosol)
   Genes: (WP_000095707.1 or WC3_RS18300 or WC3_RS04395) or (WC3_RS04395 or WP_001295545.1) or (WP_001295545.1 or WC3_RS04395)
   MetaNetX MNXR4375

12. Acetate Coenzyme A Ligase (ADP-Forming) (ACCOAL), EC 6.2.1.13
   ATP + CoA + Propionate → ADP + phosphate + Propanoyl-CoA  (cytosol)
   Genes: WC3_RS20005 and (WC3_RS23210 or WP_000078239.1)
   MetaNetX MNXR95221

13. Acetyl Coenzyme A Synthase (Propionate) (ACS2), EC 6.2.1.17
   ATP + CoA + Propionate → AMP + Propanoyl-CoA + Diphosphate  (cytosol)
   Genes: WC3_RS20005
   MetaNetX MNXR95222

14. 3-Hydroxypropionate Dehydrogenase (3HPPD), EC 1.1.1.59
   3-hydroxypropionate + NAD+ ⇌ H+ + 3-oxopropanoate + NADH  (cytosol)
   Genes: WC3_RS15005
   MetaNetX MNXR161

15. 3-Oxopropanoate:NADP+ oxidoreductase (decarboxylating, CoA-acetylating) (MMSAD5)
   CoA + 3-oxopropanoate + NADP+ ⇌ H+ + Malonyl-CoA + NADPH  (cytosol)
   Genes: WC3_RS02890 or WP_000799956.1
   MetaNetX MNXR8994

16. Acetoacetyl Coenzyme A:Acetate Coa-Transferase (AACOAT), EC 6.2.1.16
   Acetoacetate + ATP + CoA → Acetoacetyl-CoA + AMP + Diphosphate  (cytosol)
   Genes: unknown gene and (WP_001295492.1 or WC3_RS13480)
   Rhea 16120; KEGG R01357; MetaNetX MNXR95136

17. Methylmalonyl-CoA mutase (MMM2r), EC 5.4.99.2
   Succinyl-CoA ⇌ (R)-methylmalonyl-CoA(5-)  (cytosol)
   Genes: WC3_RS27775 or WC3_RS05745
   MetaNetX MNXR3604

Genes: WC3_RS01845, WC3_RS15005, WP_001295492.1, WC3_RS13480, WC3_RS20005, WC3_RS23210, WP_000078239.1, WC3_RS22180, WC3_RS20010, WP_001275880.1, WC3_RS20020, WP_000052206.1, WC3_RS20015, WP_001285929.1, WC3_RS23495, WC3_RS27775, WC3_RS05745, WC3_RS02890, WP_000799956.1, WC3_RS27415, WC3_RS09125, WC3_RS09690, WC3_RS00085, WC3_RS04400, WP_000095707.1, WC3_RS18300, WC3_RS04395, WP_001295545.1, WP_001335915.1, WC3_RS19970, WC3_RS18305, WP_016230871.1